One subsystem of AGORA2 Staphylococcus aureus M0408, a genome-scale metabolic model of Staphylococcus aureus M0408, version 2.01: 3 reactions and 3 genes.

- L-arabinitol + NADP+ <-> L-arabinose + H+ + NADPH in the cytosol. L-arabinitol:NADP oxidoreductase (EC 1.1.1.21), encoded by SYY_RS11445 or SYY_RS16530.
- L-Ribulose 5-phosphate <-> L-Xylulose 5-phosphate in the cytosol. L-ribulose-5-phosphate 3-epimerase (EC 5.1.3.22, 5.-.-.-), encoded by 1157028.3.2052_38.peg.
- H2O + 2 NAD+ + UDPglucose <-> 3 H+ + 2 NADH + UDP-D-glucuronate in the cytosol. UDPglucoseNAD+ oxidoreductase (EC 1.1.1.22), no gene assigned.

Genes: SYY_RS11445, SYY_RS16530, 1157028.3.2052_38.peg

Subsystem: Pentose and glucuronate interconversions